L-proline biosynthesis I in Ruminococcus sp. 5
Subsystem of Generated by homology with MetaCyc database (JunGeng/Microbiota-D3), a genome-scale metabolic model of Ruminococcus sp. 5. It holds 3 reactions and 3 genes.

1. glutamate 5-kinase;gamma-glutamyl kinase, EC 2.7.2.11
   ATP + L-glutamate → ADP + gamma-L-glutamyl 5-phosphate  (system)
   Genes: WP_008703221.1

2. glutamate-5-semialdehyde dehydrogenase;gamma-glutamyl phosphate reductase, EC 1.2.1.41
   gamma-L-glutamyl 5-phosphate + NADPH + H+ → L-glutamate-5-semialdehyde + NADP+ + phosphate  (system)
   Genes: WP_020993924.1

3. pyrroline-5-carboxylate reductase;PCA reductase, EC 1.5.1.2
   (S)-1-pyrroline-5-carboxylate + NADH-P-OR-NOP + 2 H+ → NAD(P)+ + L-proline  (system)
   Genes: WP_008706006.1

Genes: WP_020993924.1, WP_008703221.1, WP_008706006.1